Pyrimidine synthesis in Escherichia coli p0305293 11
Subsystem of AGORA2 Escherichia coli p0305293 11, a genome-scale metabolic model of Escherichia coli p0305293 11, version 2.01. It holds 23 reactions and 18 genes.

1. Carbamoyl-Phosphate Synthase (Glutamine-Hydrolysing) (CBPS), EC 6.3.5.5
   2 ATP + L-glutamine + H2O + Bicarbonate → 2 ADP + Carbamoyl phosphate + L-glutamate + 2 H+ + phosphate  (cytosol)
   Genes: 1116099.3.338_4.peg or 1116099.3.339_1.peg

2. aspartate carbamoyltransferase (ASPCT), EC 2.1.3.2
   L-aspartate + Carbamoyl phosphate → N-Carbamoyl-L-aspartate + H+ + phosphate  (cytosol)
   Genes: 1116099.3.4868_5.peg

3. Dihydroorotase (DHORTS), EC 3.5.2.3
   (S)-dihydroorotate + H2O ⇌ N-Carbamoyl-L-aspartate + H+  (cytosol)
   Genes: 1116099.3.1472_6.peg

4. CTP Synthase (Glutamine) (CTPS2), EC 6.3.4.2
   ATP + L-glutamine + H2O + UTP → ADP + CTP + L-glutamate + 2 H+ + phosphate  (cytosol)
   Genes: 1116099.3.3254_19.peg

5. dihydoorotic acid dehydrogenase (quinone8) (DHORD2), EC 1.3.5.2
   (S)-dihydroorotate + Ubiquinone-8 → Orotate + Ubiquinol-8  (cytosol)
   Genes: 1116099.3.1348_12.peg

6. Orotidine-5-phosphate pyrophosphate phosphoribosyltransferase (OROTPT), EC 2.4.2.10
   Orotate + 5-Phospho-alpha-D-ribose 1-diphosphate → Orotidine 5-phosphate + Diphosphate  (cytosol)
   Genes: 1116099.3.4172_13.peg

7. Orotidine-5-Phosphate Decarboxylase (OMPDC), EC 4.1.1.23
   H+ + Orotidine 5-phosphate → CO2 + UMP  (cytosol)
   Genes: 1116099.3.1820_14.peg

8. dihydroorotic acid (menaquinone-8) (DHORD5), EC 1.3.5.2
   (S)-dihydroorotate + Menaquinone 8 → Menaquinol 8 + Orotate  (cytosol)
   Genes: 1116099.3.1348_12.peg

9. Uridine Kinase (ATP:Uridine) (URIK1), EC 2.7.1.213, 2.7.1.48
   ATP + Uridine → ADP + H+ + UMP  (cytosol)
   Genes: ECP030529311_RS13370

10. cytidine kinase (dCTP:Cytidine) (URIK10), EC 2.7.1.48
   Cytidine + dCTP → CMP + dCDP + H+  (cytosol)
   Genes: ECP030529311_RS13370

11. cytidine kinase (dUTP:Cytidine) (URIK11), EC 2.7.1.48
   Cytidine + dUTP → CMP + dUDP + H+  (cytosol)
   Genes: ECP030529311_RS13370

12. cytidine kinase (dATP:Cytidine) (URIK12), EC 2.7.1.48
   Cytidine + dATP → CMP + dADP + H+  (cytosol)
   Genes: ECP030529311_RS13370

13. cytidine kinase (dGTP:Cytidine) (URIK13), EC 2.7.1.48
   Cytidine + dGTP → CMP + dGDP + H+  (cytosol)
   Genes: ECP030529311_RS13370

14. cytidine kinase (dTTP:Cytidine) (URIK14), EC 2.7.1.48
   Cytidine + dTTP → CMP + dTDP + H+  (cytosol)
   Genes: ECP030529311_RS13370

15. uridine kinase (GTP:Uridine) (URIK2), EC 2.7.1.48
   GTP + Uridine → GDP + H+ + UMP  (cytosol)
   Genes: ECP030529311_RS13370

16. uridine kinase (ITP:Uridine) (URIK3), EC 2.7.1.48
   ITP(3-) + Uridine → H+ + IDP(3-) + UMP  (cytosol)
   Genes: ECP030529311_RS13370

17. uridine kinase (UTP:Uridine) (URIK4), EC 2.7.1.48
   Uridine + UTP → H+ + UDP + UMP  (cytosol)
   Genes: ECP030529311_RS13370

18. uridine kinase (dCTP:Uridine) (URIK5), EC 2.7.1.48
   dCTP + Uridine → dCDP + H+ + UMP  (cytosol)
   Genes: ECP030529311_RS13370

19. uridine kinase (dUTP:Uridine) (URIK6), EC 2.7.1.48
   dUTP + Uridine → dUDP + H+ + UMP  (cytosol)
   Genes: ECP030529311_RS13370

20. uridine kinase (dATP:Uridine) (URIK7), EC 2.7.1.48
   dATP + Uridine → dADP + H+ + UMP  (cytosol)
   Genes: ECP030529311_RS13370

21. uridine kinase (dGTP:Uridine) (URIK8), EC 2.7.1.48
   dGTP + Uridine → dGDP + H+ + UMP  (cytosol)
   Genes: ECP030529311_RS13370

22. uridine kinase (dTTP:Uridine) (URIK9), EC 2.7.1.48
   dTTP + Uridine → dTDP + H+ + UMP  (cytosol)
   Genes: ECP030529311_RS13370

23. yUMP synthetase (YUMPS), EC 4.2.1.70
   alpha-D-Ribose 5-phosphate + uracil ⇌ H2O + Pseudouridine 5-phosphate  (cytosol)
   Genes: (ECP030529311_RS14600 and ECP030529311_RS19375) or (ECP030529311_RS07900 and ECP030529311_RS08750 and ECP030529311_RS15920 and ECP030529311_RS09420 and (ECP030529311_RS02110 or ECP030529311_RS01015) and ECP030529311_RS13965)